One subsystem of Path2Models BMID000000141117, a genome-scale metabolic model of Xanthomonas campestris pv. campestris (strain B100): 4 reactions and 2 genes.
The model assigns no subsystems; reactions are grouped by the KEGG pathway of their KEGG reaction, so a group may be only a fragment of its pathway. Arrows are two-way because the pipeline did not curate directions.

- H2O + MNXM9283 <-> N-Acetylgalactosamine + MNXM9321 in the intracellular. MNXR17586_i (EC 3.2.1.35), encoded by xccb100_2329.
- H2O + MNXM7898 <-> MNXM9321 + N-Acetylgalactosamine 4-sulfate in the intracellular. MNXR60523_i (EC 3.2.1.35), encoded by xccb100_2329.
- H2O + MNXM9280 <-> N-acetyl-D-galactosamine + MNXM9325 in the intracellular. R07809_c (EC 3.2.1.52), encoded by xccb100_1262.
- H2O + MNXM7904 <-> N-acetyl-D-galactosamine + MNXM9325 in the intracellular. R07810_c (EC 3.2.1.52), encoded by xccb100_1262.

Subsystem: Glycosaminoglycan degradation